Vitamin B6 metabolism in Paenibacillus mucilaginosus 3016
Subsystem of Path2Models BMID000000141489, a genome-scale metabolic model of Paenibacillus mucilaginosus 3016. It holds 4 reactions and 7 genes.
The model assigns no subsystems; reactions are grouped by the KEGG pathway of their KEGG reaction, so a group may be only a fragment of its pathway. Arrows are two-way because the pipeline did not curate directions.

1. NAD-dependent threonine 4-phosphate dehydrogenase, EC 1.1.1.262
   2 H(+) + NADH(2-) + (2S)-2-amino-3-oxo-4-(phosphonatooxy)butanoate <-> 4-(phosphonooxy)-L-threonine + NAD(+)  (intracellular)
   Genes: PM3016_4612

2. O-Phospho-4-hydroxy-L-threonine phospho-lyase (adding water), EC 4.2.3.1
   H2O + 4-(phosphonooxy)-L-threonine <-> 4-hydroxy-L-threonine + phosphate  (intracellular)
   Genes: PM3016_1380 or PM3016_3094 or PM3016_6484

3. O-Phospho-4-hydroxy-L-threonine:2-oxoglutarate aminotransferase, EC 2.6.1.52
   2-oxoglutarate + 4-(phosphonooxy)-L-threonine <-> (R)-3-hydroxy-2-oxo-4-(phosphonatoooxy)butanoate + L-glutamate  (intracellular)
   Genes: PM3016_6331

4. Pyridoxal 5-phosphate synthase, EC 4.3.3.6
   H(+) + pyridoxal 5'-phosphate + 3 H2O + L-glutamate + phosphate <-> D-ribulose 5-phosphate(2-) + L-glutamine zwitterion + D-glyceraldehyde 3-phosphate  (intracellular)
   Genes: PM3016_15 or PM3016_14

Genes: PM3016_15, PM3016_14, PM3016_1380, PM3016_3094, PM3016_6484, PM3016_4612, PM3016_6331